One subsystem of AGORA2 Streptococcus mutans A9, a genome-scale metabolic model of Streptococcus mutans A9, version 2.01: 23 reactions and 27 genes.

- 2 ATP + L-glutamine + H2O + Bicarbonate => 2 ADP + Carbamoyl phosphate + L-glutamate + 2 H+ + phosphate in the cytosol. Carbamoyl-Phosphate Synthase (Glutamine-Hydrolysing) (EC 6.3.5.5), encoded by SMU54_RS08675 and SMU54_RS08680.
- L-aspartate + Carbamoyl phosphate => N-Carbamoyl-L-aspartate + H+ + phosphate in the cytosol. aspartate carbamoyltransferase (EC 2.1.3.2), encoded by WP_002280464.1 or SMU54_RS08685.
- (S)-dihydroorotate + H2O <=> N-Carbamoyl-L-aspartate + H+ in the cytosol. Dihydroorotase (EC 3.5.2.3), encoded by WP_002280840.1 or SMU54_RS01665.
- ATP + L-glutamine + H2O + UTP => ADP + CTP + L-glutamate + 2 H+ + phosphate in the cytosol. CTP Synthase (Glutamine) (EC 6.3.4.2), encoded by SMU54_RS05210 or (SMU54_RS02240 or WP_002264885.1).
- (S)-dihydroorotate + Ubiquinone-8 => Orotate + Ubiquinol-8 in the cytosol. dihydoorotic acid dehydrogenase (quinone8) (EC 1.3.5.2), encoded by ((SMU54_RS04890 or SMU54_RS00610) and SMU54_RS00605) or WP_002280919.1.
- Orotate + 5-Phospho-alpha-D-ribose 1-diphosphate => Orotidine 5-phosphate + Diphosphate in the cytosol. Orotidine-5-phosphate pyrophosphate phosphoribosyltransferase (EC 2.4.2.10), encoded by (WP_002269129.1 or SMU54_RS00620) or (SMU54_RS01325 or purF).
- H+ + Orotidine 5-phosphate => CO2 + UMP in the cytosol. Orotidine-5-Phosphate Decarboxylase (EC 4.1.1.23), encoded by WP_002280917.1 or SMU54_RS00615.
- (S)-dihydroorotate + Menaquinone 8 => Menaquinol 8 + Orotate in the cytosol. dihydroorotic acid (menaquinone-8) (EC 1.3.5.2), encoded by (SMU54_RS00605 and (SMU54_RS00610 or SMU54_RS04890)) or WP_002280919.1.
- ATP + Uridine => ADP + H+ + UMP in the cytosol. Uridine Kinase (ATP:Uridine) (EC 2.7.1.213, 2.7.1.48), encoded by SMU54_RS01075 or WP_002262709.1.
- Cytidine + dCTP => CMP + dCDP + H+ in the cytosol. cytidine kinase (dCTP:Cytidine) (EC 2.7.1.48), encoded by SMU54_RS01075.
- Cytidine + dUTP => CMP + dUDP + H+ in the cytosol. cytidine kinase (dUTP:Cytidine) (EC 2.7.1.48), encoded by SMU54_RS01075.
- Cytidine + dATP => CMP + dADP + H+ in the cytosol. cytidine kinase (dATP:Cytidine) (EC 2.7.1.48), encoded by SMU54_RS01075.
- Cytidine + dGTP => CMP + dGDP + H+ in the cytosol. cytidine kinase (dGTP:Cytidine) (EC 2.7.1.48), encoded by SMU54_RS01075.
- Cytidine + dTTP => CMP + dTDP + H+ in the cytosol. cytidine kinase (dTTP:Cytidine) (EC 2.7.1.48), encoded by SMU54_RS01075.
- GTP + Uridine => GDP + H+ + UMP in the cytosol. uridine kinase (GTP:Uridine) (EC 2.7.1.48), encoded by SMU54_RS01075 or WP_002262709.1.
- ITP(3-) + Uridine => H+ + IDP(3-) + UMP in the cytosol. uridine kinase (ITP:Uridine) (EC 2.7.1.48), encoded by SMU54_RS01075 or WP_002262709.1.
- Uridine + UTP => H+ + UDP + UMP in the cytosol. uridine kinase (UTP:Uridine) (EC 2.7.1.48), encoded by SMU54_RS01075.
- dCTP + Uridine => dCDP + H+ + UMP in the cytosol. uridine kinase (dCTP:Uridine) (EC 2.7.1.48), encoded by SMU54_RS01075.
- dUTP + Uridine => dUDP + H+ + UMP in the cytosol. uridine kinase (dUTP:Uridine) (EC 2.7.1.48), encoded by SMU54_RS01075.
- dATP + Uridine => dADP + H+ + UMP in the cytosol. uridine kinase (dATP:Uridine) (EC 2.7.1.48), encoded by SMU54_RS01075.
- dGTP + Uridine => dGDP + H+ + UMP in the cytosol. uridine kinase (dGTP:Uridine) (EC 2.7.1.48), encoded by SMU54_RS01075.
- dTTP + Uridine => dTDP + H+ + UMP in the cytosol. uridine kinase (dTTP:Uridine) (EC 2.7.1.48), encoded by SMU54_RS01075.
- alpha-D-Ribose 5-phosphate + uracil <=> H2O + Pseudouridine 5-phosphate in the cytosol. yUMP synthetase (EC 4.2.1.70), encoded by (SMU54_RS06235 and SMU54_RS05805) or unknown genes and SMU54_RS08705 and SMU54_RS05040 and (SMU54_RS05420 or WP_002262563.1) and unknown gene).

Genes: WP_002280464.1, SMU54_RS08685, SMU54_RS08675, SMU54_RS08680, SMU54_RS05210, SMU54_RS02240, WP_002264885.1, SMU54_RS04890, SMU54_RS00610, SMU54_RS00605, WP_002280919.1, WP_002280840.1, SMU54_RS01665, WP_002280917.1, SMU54_RS00615, WP_002269129.1, SMU54_RS00620, SMU54_RS01325, purF, SMU54_RS01075, WP_002262709.1, SMU54_RS06235, SMU54_RS05805, SMU54_RS08705, SMU54_RS05040, SMU54_RS05420, WP_002262563.1

Subsystem: Pyrimidine synthesis